A KEGG organism pathway
Organism: Enterobacter sp. HNDS-6 (Prokaryotes > Bacteria > Enterobacteria > Enterobacter)
Projected from a reference pathway through KEGG orthologs, so not all of it need apply to this organism.
Only part of this genome's gene assignments is listed here.

Genes:
- flgB (ABFI50_17425): flagellar basal-body rod protein FlgB [K02387]
- flgC (ABFI50_17430): flagellar basal-body rod protein FlgC [K02388]
- flgG (ABFI50_17450): flagellar basal-body rod protein FlgG [K02392]
- flgH (ABFI50_17455): flagellar L-ring protein FlgH [K02393]
- flgK (ABFI50_17470): flagellar hook-associated protein 1 [K02396]
- flgM (ABFI50_17415): negative regulator of flagellin synthesis FlgM [K02398]
- flhA (ABFI50_00655): flagellar biosynthesis protein FlhA [K02400]
- flhB (ABFI50_00660): flagellar biosynthesis protein FlhB [K02401]
- fliE (ABFI50_00980): flagellar hook-basal body complex protein FliE [K02408]
- fliF (ABFI50_00985): flagellar M-ring protein FliF [K02409]
- fliI (ABFI50_01000): flagellum-specific ATP synthase [K02412; EC 7.4.2.8]
- fliM (ABFI50_01020): flagellar motor switch protein FliM [K02416]
- fliP (ABFI50_01035): flagellar biosynthesis protein FliP [K02419]
- tcyJ (ABFI50_00935): L-cystine transport system substrate-binding protein [K02424]
- motA (ABFI50_00760): chemotaxis protein MotA [K02556]
- rpoD (ABFI50_05860): RNA polymerase primary sigma factor [K03086]
- rpoN (ABFI50_06610): RNA polymerase sigma-54 factor [K03092]

The pathway described above: Flagellar assembly - Enterobacter sp. HNDS-6
KEGG pathway enth02040
Class: Cellular Processes > Cell motility
